Cardiolipin Biosynthesis CL(i-13:0/i-15:0/i-18:0/a-15:0)[rac] (PW537873)

Organism: Mus musculus
Category: Metabolic
Propagated by homology from PW449459

Summary
Cardiolipin (CL) is an important component of the inner mitochondrial membrane where it constitutes about 20% of the total lipid composition. It is essential for the optimal function of numerous enzymes that are involved in mitochondrial energy metabolism (Wikipedia). Cardiolipin biosynthesis occurs mainly in the mitochondria, but there also exists an alternative synthesis route for CDP-diacylglycerol that takes place in the endoplasmic reticulum. This second route may supplement this pathway. All membrane-localized enzymes are coloured dark green in the image. First, dihydroxyacetone phosphate (or glycerone phosphate) from glycolysis is used by the cytosolic enzyme glycerol-3-phosphate dehydrogenase [NAD(+)] to synthesize sn-glycerol 3-phosphate. Second, the mitochondrial outer membrane enzyme glycerol-3-phosphate acyltransferase esterifies an acyl-group to the sn-1 position of sn-glycerol 3-phosphate to form 1-acyl-sn-glycerol 3-phosphate (lysophosphatidic acid or LPA). Third, the enzyme 1-acyl-sn-glycerol-3-phosphate acyltransferase converts LPA into phosphatidic acid (PA or 1,2-diacyl-sn-glycerol 3-phosphate) by esterifying an acyl-group to the sn-2 position of the glycerol backbone. PA is then transferred to the inner mitochondrial membrane to continue cardiolipin synthesis. Fourth, magnesium-dependent phosphatidate cytidylyltransferase catalyzes the conversion of PA into CDP-diacylglycerol. Fifth, CDP-diacylglycerol--glycerol-3-phosphate 3-phosphatidyltransferase synthesizes phosphatidylglycerophosphate (PGP). Sixth, phosphatidylglycerophosphatase and protein-tyrosine phosphatase dephosphorylates PGP to form phosphatidylglycerol (PG). Last, cardiolipin synthase catalyzes the synthesis of cardiolipin by transferring a phosphatidyl group from a second CDP-diacylglycerol to PG. It requires a divalent metal cation cofactor.

Proteins
Glycerol-3-phosphate dehydrogenase [NAD(+)], cytoplasmic (Gpd1, P13707); Glycerol-3-phosphate dehydrogenase [NAD(+)], cytoplasmic (Gpd1, Q5DTS5); 1-Acyl-sn-glycerol-3-phosphate acyltransferase epsilon (Agpat5, Q9D1E8); 1-acyl-sn-glycerol-3-phosphate acyltransferase epsilon (Agpat5, Q8CGN6); Phosphatidate cytidylyltransferase 2 (Cds2, Q99L43); Phosphatidate cytidylyltransferase 2 (Cds2, Q6NSU1); CDP-diacylglycerol--glycerol-3-phosphate 3-phosphatidyltransferase, mitochondrial (Pgs1, Q8BHF7); CDP-diacylglycerol--glycerol-3-phosphate 3-phosphatidyltransferase, mitochondrial (Pgs1, Q8R4R7); Phosphatidylglycerophosphatase and protein-tyrosine phosphatase 1 (Ptpmt1, Q66GT5); Phosphatidylglycerophosphatase and protein-tyrosine phosphatase 1 (Ptpmt1, Q9D622); Glycerol-3-phosphate acyltransferase; Cardiolipin synthase

Genes in the diagram
Gpam, Crls1

Metabolites
CDP-DG(i-13:0/i-15:0); CDP-DG(i-18:0/a-15:0); Coenzyme A; Cytidine monophosphate; Cytidine triphosphate; Dihydroxyacetone phosphate; Glycerol 3-phosphate; Hydrogen Ion; Isopentadecanoyl-CoA; Isotridecanoyl-CoA; LysoPA(i-13:0/0:0); NAD; NADH; PA(i-13:0/i-15:0); PG(16:0/16:0); PGP(i-13:0/i-15:0); Phosphate; Pyrophosphate; Water

Reactions among these elements
1. Dihydroxyacetone phosphate + NADH => Glycerol 3-phosphate + NAD; enzyme: Glycerol-3-phosphate dehydrogenase [NAD(+)], cytoplasmic (Gpd1)
2. Isotridecanoyl-CoA + Glycerol 3-phosphate => Coenzyme A + LysoPA(i-13:0/0:0); enzyme: Glycerol-3-phosphate acyltransferase
3. LysoPA(i-13:0/0:0) + Isopentadecanoyl-CoA => PA(i-13:0/i-15:0) + Coenzyme A; enzyme: 1-Acyl-sn-glycerol-3-phosphate acyltransferase epsilon
4. Cytidine triphosphate + PA(i-13:0/i-15:0) => Pyrophosphate + CDP-DG(i-13:0/i-15:0); enzyme: Phosphatidate cytidylyltransferase 2
5. CDP-DG(i-13:0/i-15:0) + Glycerol 3-phosphate => PGP(i-13:0/i-15:0) + Cytidine monophosphate; enzyme: CDP-diacylglycerol--glycerol-3-phosphate 3-phosphatidyltransferase, mitochondrial